workspaceFinalTests12thSep (franciscozorrilla/Chalmers-iGEM2018): Pantothenate and CoA biosynthesis
Organism: an organism or community that the file does not name
3 reactions.

1. pantothenate kinase (r369), EC 2.7.1.33
   ATP + Pantetheine → ADP + Pantetheine 4'-phosphate  (system)

2. phosphopantetheineadenyltransferase homolog (r370), EC 2.7.7.3
   ATP + Pantetheine 4'-phosphate ⇌ Dephospho-CoA + Diphosphate  (system)

3. pyruvate:pyruvate acetaldehydetransferase (decarboxylating); (r383), EC 2.2.1.6
   (S)-2-Acetolactate + CO2 → 2 Pyruvate  (system)